SRR9205936.asm1 (Gibbons-Lab/2021_microbiome_course_data): Glycine, serine and threonine metabolism
Organism: an organism or community that the file does not name
6 reactions and 8 genes.
The model file names no subsystems; reactions are grouped by the subsystem or pathway that their identifiers have in BiGG, VMH, KEGG or MetaCyc, so a group may be only a fragment of its pathway.

1. CHOLD3
   Choline + NADP+ -> Betaine aldehyde + H+ + NADPH  (cytosol)
   Genes: k141_39_142

2. Glycine-cleavage complex (GCCa), EC 1.4.4.2
   Glycine + H+ + Lipoylprotein S2X -> S Aminomethyldihydrolipoylprotein CH6NS2X + CO2  (cytosol)
   Genes: k141_5_28 or (k141_37_12 and k141_5_28) or (k141_23_36 and k141_35_90 and k141_5_28)

3. 2-Oxobutanoate dehydrogenase, cytosolic (OBDHc)
   2-Oxobutanoate + CoA + NAD+ -> CO2 + NADH + Propanoyl-CoA  (cytosol)
   Genes: k141_23_36 or k141_36_35

4. SERDA
   L-Serine -> 2-aminoprop-2-enoate + H2O + H+  (cytosol)
   Genes: k141_30_162

5. APDH
   2-aminoprop-2-enoate + H2O + H+ -> Ammonium + Pyruvate  (cytosol)

6. Serine racemase (SERR), EC 5.1.1.10, 5.1.1.18
   L-Serine <-> D-Serine  (cytosol)
   Genes: k141_7_46

Genes: k141_39_142, k141_5_28, k141_37_12, k141_23_36, k141_35_90, k141_36_35, k141_30_162, k141_7_46